manualGapfilling (sysbiolux/ISB705MetabolicNetworkModeling): ATP transporter
Organism: Arabidopsis thaliana
3 reactions and 1 gene.

1. TCM11
   ATP_m [unknownCompartment5] <-> ATP_c [unknownCompartment3]
   Note: GENE_LIST:
Gene Name:
Enzyme Name:
EC:

2. TCP20
   ATP_c [unknownCompartment3] <-> ATP_p [unknownCompartment6]
   Note: GENE_LIST:
Gene Name:
Enzyme Name:
EC:

3. PEROXISOMAL ABC TRANSPORTER 1 (TCX8)
   ATP_c [unknownCompartment3] -> ATP_x [unknownCompartment8]
   Genes: ABCD1 [AT4G39850]
   Note: GENE_LIST: AT4G39850
Gene Name: PXA1
Enzyme Name: PEROXISOMAL ABC TRANSPORTER 1
EC: